Latilactobacillus_curvatus_ELA214061_testmultiplegenomes (TheMEMOLab/SalmonMicrobialGenomeAtlas_SMGA): Fatty acid synthesis
Organism: Latilactobacillus curvatus
6 reactions and 1 gene.

- acyl carrier protein + ATP + tetradecanoate (n-C14:0) -> AMP + Myristoyl-ACP (n-C14:0ACP) + Diphosphate in the cytosol. acyl-[acyl-carrier-protein] synthetase (n-C14:0) (EC 6.2.1.20), no gene assigned.
- acyl carrier protein + ATP + tetradecenoate (n-C14:1) -> AMP + Diphosphate + cis-tetradec-7-enoyl-[acyl-carrier protein] (n-C14:1) in the cytosol. acyl-[acyl-carrier-protein] synthetase  (n-C14:1) (EC 6.2.1.20), encoded by Latilactobacillus_curvatus_ELA214061__testmultiplegenomes.RAST.CDS.129.
- acyl carrier protein + ATP + Hexadecenoate (n-C16:1) -> AMP + cis-hexadec-9-enoyl-[acyl-carrier protein] (n-C16:1) + Diphosphate in the cytosol. acyl-[acyl-carrier-protein] synthetase  (n-C16:1), encoded by Latilactobacillus_curvatus_ELA214061__testmultiplegenomes.RAST.CDS.129.
- acyl carrier protein + ATP + laurate -> AMP + Dodecanoyl-ACP (n-C12:0ACP) + Diphosphate in the cytosol. acyl-[acyl-carrier-protein] synthetase  (n-C12:0) (EC 6.2.1.), encoded by Latilactobacillus_curvatus_ELA214061__testmultiplegenomes.RAST.CDS.129.
- Dodecanoyl-ACP (n-C12:0ACP) + 2 proton + Malonyl-[acyl-carrier protein] + Nicotinamide adenine dinucleotide phosphate - reduced -> (R)-3-Hydroxytetradecanoyl-[acyl-carrier protein] + acyl carrier protein + Carbon dioxide + Nicotinamide adenine dinucleotide phosphate in the cytosol. 3-hydroxy-myristoyl-ACP synthesis, no gene assigned.
- acyl carrier protein + ATP + Decanoate (n-C10:0) -> AMP + Decanoyl-ACP (n-C10:0ACP) + Diphosphate in the cytosol. acyl-[acyl-carrier-protein] synthetase  (n-C10:0) (EC 6.2.1.20), encoded by Latilactobacillus_curvatus_ELA214061__testmultiplegenomes.RAST.CDS.129.